One subsystem of AGORA2 Lachnospira nov ERR1203977, a genome-scale metabolic model of Lachnospira nov ERR1203977, version 2.01: 29 reactions and 19 genes.
Reactions are grouped by the subsystem they have in other AGORA2 strains.

1. CDP-glycerol polyglycerophosphate glycerophosphotransferase
   N-Acetyl-beta-D-mannosaminyl-1,4-N-acetyl-D- glucosaminyldiphosphoundecaprenol + 45 CDPglycerol ⇌ 45 CMP + 45 H+ + Prenol-45n teichoic acid  (cytoplasm)

2. D-alanine-polyphosphoribitol ligase
   45 D-alanine + 45 ATP + Prenol-45n teichoic acid → 45 AMP + 45 H2O + 45 Diphosphate + Prenol-45n teichoic acid-alanine substituted  (cytoplasm)

3. Teichoic acid D-alanine substituted export
   Peptidoglycan polymer (n-1 subunits) + Prenol-45n teichoic acid-alanine substituted ⇌ glycerol teichoic acid (n=45), linked, D-ala substituted + Undecaprenyl phosphate  (cytoplasm)
   Genes: ERR1203977.contigs.RAST.CDS.516 and unknown gene

4. UDP-N-acetylglucosamine:undecaprenylphosphate N-acetylglucosamine -1-phosphate transferase, EC 2.7.8.33
   UDP-N-acetyl-alpha-D-glucosamine(2-) + Undecaprenyl phosphate → UMP + Undecaprenyl diphospho N-acetyl-glucosamine  (cytoplasm)

5. Minor teichoic acid synthesis (n=30)
   H2O + 30 UDP-N-acetyl-D-galactosamine(2-) + 30 UDPglucose ⇌ minor teichoic acid (acetylgalactosamine glucose phosphate, n=30) + 30 UDP + 30 UMP  (cytoplasm)

6. phospho-N-acetylmuramoyl-pentapeptide-transferase (gamma-glutamate), EC 2.7.8.13
   UDP-N-acetylmuramoyl-L-alanyl-gamma-D-glutamyl-L-lysyl-D-alanyl-D-alanine + Undecaprenyl phosphate → Undecaprenyl-diphospho-N-acetylmuramoyl-L-alanyl-gamma-D-glutamyl-L-lysyl-D-alanyl-D-alanine + UMP  (cytoplasm)
   Genes: ERR1203977.contigs.RAST.CDS.1202

7. UDP-N-acetylglucosamine-N-acetylmuramyl-(pentapeptide)pyrophosphoryl-undecaprenol N-acetylglucosamine transferase, EC 2.4.1.227
   Undecaprenyl-diphospho-N-acetylmuramoyl-L-alanyl-gamma-D-glutamyl-L-lysyl-D-alanyl-D-alanine + UDP-N-acetyl-alpha-D-glucosamine(2-) → H+ + Undecaprenyl-diphospho-N-acetylmuramoyl-(N-acetylglucosamine)-L-alanyl-gamma-D-glutamyl-L-lysyl-D-alanyl-D-alanine + UDP  (cytoplasm)
   Genes: ERR1203977.contigs.RAST.CDS.1117

8. glutamine synthetase (uaaGgla), EC 6.3.1.2
   ATP + Ammonium + Undecaprenyl-diphospho-N-acetylmuramoyl-(N-acetylglucosamine)-L-alanyl-gamma-D-glutamyl-L-lysyl-D-alanyl-D-alanine → ADP + H+ + phosphate + Undecaprenyl-diphospho-N-acetylmuramoyl-(N-acetylglucosamine)-L-alanyl-D-isoglutaminyl-L-lysyl-D-alanyl-D-alanine  (cytoplasm)
   Genes: ERR1203977.contigs.RAST.CDS.560

9. phospho-N-acetylmuramoyl-pentapeptide-transferase (meso-2,6-diaminopimelate), EC 2.7.8.13
   Undecaprenyl phosphate + UDP-N-acetylmuramoyl-L-alanyl-D-glutamyl-meso-2,6-diaminopimeloyl-D-alanyl-D-alanine → Undecaprenyl-diphospho-N-acetylmuramoyl-L-alanyl-D-glutamyl-meso-2,6-diaminopimeloyl-D-alanyl-D-alanine + UMP  (cytoplasm)
   Genes: ERR1203977.contigs.RAST.CDS.1202

10. UDP-N-acetylglucosamine-N-acetylmuramyl-(pentapeptide)pyrophosphoryl-undecaprenol N-acetylglucosamine transferase, EC 2.4.1.227
   UDP-N-acetyl-alpha-D-glucosamine(2-) + Undecaprenyl-diphospho-N-acetylmuramoyl-L-alanyl-D-glutamyl-meso-2,6-diaminopimeloyl-D-alanyl-D-alanine → H+ + Undecaprenyl-diphospho-N-acetylmuramoyl-(N-acetylglucosamine)-L-ala-D-glu-meso-2,6-diaminopimeloyl-D-ala-D-ala + UDP  (cytoplasm)
   Genes: ERR1203977.contigs.RAST.CDS.1117

11. glutamine synthetase (uaagmda), EC 6.3.1.2
   ATP + Ammonium + Undecaprenyl-diphospho-N-acetylmuramoyl-(N-acetylglucosamine)-L-ala-D-glu-meso-2,6-diaminopimeloyl-D-ala-D-ala → ADP + H+ + phosphate + Undecaprenyl-diphospho-N-acetylmuramoyl-(N-acetylglucosamine)-L-alanyl-D-glutaminyl-meso-2,6-diaminopimeloyl-D-alanyl-D-alanine  (cytoplasm)
   Genes: ERR1203977.contigs.RAST.CDS.560

12. Peptidoglycan subunit synthesis
   Peptidoglycan polymer (n-1 subunits) + H+ + Undecaprenyl-diphospho-N-acetylmuramoyl-(N-acetylglucosamine)-L-ala-D-glu-meso-2,6-diaminopimeloyl-D-ala-D-ala → Peptidoglycan polymer (n subunits) + CO2 + Undecaprenyl diphosphate  (cytoplasm)
   Genes: ERR1203977.contigs.RAST.CDS.2652 or ERR1203977.contigs.RAST.CDS.2311

13. undecaprenyl-diphosphatase, EC 3.6.1.27
   H2O + Undecaprenyl diphosphate → H+ + phosphate + Undecaprenyl phosphate  (cytoplasm)
   Genes: ERR1203977.contigs.RAST.CDS.1366

14. Teichoic acid glucose substituted export
   Peptidoglycan polymer (n-1 subunits) + Prenol-45n teichoic acid-glucose substituted ⇌ glycerol teichoic acid (n=45), linked, glucose substituted + Undecaprenyl phosphate  (cytoplasm)
   Genes: ERR1203977.contigs.RAST.CDS.516 and unknown gene

15. Teichoic acid unsubstituted export
   Peptidoglycan polymer (n-1 subunits) + Prenol-45n teichoic acid ⇌ glycerol teichoic acid (n=45), linked, unsubstituted + Undecaprenyl phosphate  (cytoplasm)
   Genes: ERR1203977.contigs.RAST.CDS.516 and unknown gene

16. Polyglycerol-phosphate alpha-glucosyltransferase
   Prenol-45n teichoic acid + 45 UDPglucose ⇌ 45 H+ + Prenol-45n teichoic acid-glucose substituted + 45 UDP  (cytoplasm)

17. glucosamine-1-phosphate N-acetyltransferase, EC 2.3.1.157
   Acetyl-CoA + D-Glucosamine 1-phosphate → N-Acetyl-D-glucosamine 1-phosphate + CoA + H+  (cytoplasm)
   Genes: unknown gene and ERR1203977.contigs.RAST.CDS.908

18. glutamine synthetase (uaaAgld), EC 6.3.1.2
   ATP + Ammonium + Undecaprenyl-diphospho-N-acetylmuramoyl-(N-acetylglucosamine)-L-alanyl-D-glutamyl-L-lysyl-D-alanyl-D-alanine → ADP + H+ + phosphate + Undecaprenyl-diphospho-N-acetylmuramoyl-(N-acetylglucosamine)-L-alanyl-D-glutaminyl-L-lysyl-D-alanyl-D-alanine  (cytoplasm)
   Genes: ERR1203977.contigs.RAST.CDS.560

19. Hexadecanoyl(palmitoyl)-glycerol-3-phosphate O-acyltransferase
   Glycerol 3-phosphate + fa6coa,Iso-C16:0 CoA Isohexadecanoyl-CoA ⇌ 1-hexadecanoyl-sn-glycerol 3-phosphate + CoA  (cytoplasm)
   Genes: (ERR1203977.contigs.RAST.CDS.1791 or ERR1203977.contigs.RAST.CDS.295) and ERR1203977.contigs.RAST.CDS.1769

20. phosphoglucosamine mutase, EC 5.4.2.10
   D-Glucosamine 1-phosphate ⇌ D-Glucosamine 6-phosphate  (cytoplasm)
   Genes: ERR1203977.contigs.RAST.CDS.2629 or ERR1203977.contigs.RAST.CDS.97

21. Stearoyl-glycerol-3-phosphate O-acyltransferase
   Glycerol 3-phosphate + Stearoyl-CoA (n-C18:0CoA) → 1-octadecanoyl-sn-glycerol 3-phosphate + CoA  (cytoplasm)
   Genes: ERR1203977.contigs.RAST.CDS.1769 and (ERR1203977.contigs.RAST.CDS.295 or ERR1203977.contigs.RAST.CDS.1791)

22. Tetradecanoyl-CoA(myristoyl)-glycerol-3-phosphate O-acyltransferase
   Glycerol 3-phosphate + Tetradecanoyl-CoA (n-C14:0CoA) ⇌ 1-tetradecanoyl-sn-glycerol 3-phosphate + CoA  (cytoplasm)
   Genes: ERR1203977.contigs.RAST.CDS.1769 and (ERR1203977.contigs.RAST.CDS.295 or ERR1203977.contigs.RAST.CDS.1791)

23. DTDP-4-Dehydrorhamnose 3, 5-Epimerase, EC 5.1.3.13
   dTDP-4-dehydro-6-deoxy-alpha-D-glucose(2-) → dTDP-4-dehydro-6-deoxy-L-mannose(2-)  (cytoplasm)
   Genes: ERR1203977.contigs.RAST.CDS.506

24. UDP-N-acetylenolpyruvoylglucosamine reductase, EC 1.1.1.158
   H+ + NADPH + UDP-N-acetyl-3-O-(1-carboxyvinyl)-D-glucosamine → NADP+ + UDP-N-acetylmuramate  (cytoplasm)
   Genes: ERR1203977.contigs.RAST.CDS.147

25. UDP-N-acetylmuramoyl-L-alanine synthetase, EC 6.3.2.8
   L-alanine + ATP + UDP-N-acetylmuramate → ADP + H+ + phosphate + UDP-N-acetylmuramoyl-L-alanine  (cytoplasm)
   Genes: ERR1203977.contigs.RAST.CDS.2318

26. UDP-N-acetylmuramoyl-L-alanyl-D-glutamate synthetase, EC 6.3.2.9
   ATP + D-Glutamate + UDP-N-acetylmuramoyl-L-alanine → ADP + H+ + phosphate + UDP-N-acetylmuramoyl-L-alanyl-D-glutamate  (cytoplasm)
   Genes: ERR1203977.contigs.RAST.CDS.1496

27. UDP-N-acetylmuramoyl-L-alanyl-D-glutamyl-meso-2,6-diaminopimelate synthetase, EC 6.3.2.13
   meso-2,6-Diaminoheptanedioate + ATP + UDP-N-acetylmuramoyl-L-alanyl-D-glutamate → ADP + H+ + phosphate + UDP-N-acetylmuramoyl-L-alanyl-D-gamma-glutamyl-meso-2,6-diaminopimelate  (cytoplasm)
   Genes: ERR1203977.contigs.RAST.CDS.1513

28. UDP-N-acetylmuramoyl-L-alanyl-D-glutamyl-meso-2,6-diaminopimeloyl-D-alanyl-D-alanine synthetase, EC 6.3.2.15
   D-Alanyl-D-alanine + ATP + UDP-N-acetylmuramoyl-L-alanyl-D-gamma-glutamyl-meso-2,6-diaminopimelate → ADP + H+ + phosphate + UDP-N-acetylmuramoyl-L-alanyl-D-glutamyl-meso-2,6-diaminopimeloyl-D-alanyl-D-alanine  (cytoplasm)

29. Undecaprenyl diphosphate synthase, EC 2.5.1.31
   Farnesyl diphosphate + 8 Isopentenyl diphosphate → 8 Diphosphate + Undecaprenyl diphosphate  (cytoplasm)
   Genes: ERR1203977.contigs.RAST.CDS.1377

Subsystem: Cell wall biosynthesis